One subsystem of Path2Models BMID000000142173, a genome-scale metabolic model of Riemerella anatipestifer RA-CH-2: 2 reactions and 2 genes.
The model assigns no subsystems; reactions are grouped by the KEGG pathway of their KEGG reaction, so a group may be only a fragment of its pathway. Arrows are two-way because the pipeline did not curate directions.

- H2O + hydrogen phosphonatoacetate(2-) ⇌ H(+) + acetate + phosphate in the intracellular. Phosphonoacetate phosphonohydrolase (EC 3.11.1.2), encoded by G148_1122. KEGG R00318.
- kegg_C20440 + H2O ⇌ alpha-D-ribose 1,5-bisphosphate in the intracellular. alpha-D-Ribose-1,2-cyclic-phosphate-5-phosphate + H2O <=> D-Ribose 1,5-bisphosphate (EC 3.1.4.55), encoded by G148_1866. KEGG R10205.

Subsystem: Phosphonate and phosphinate metabolism